One subsystem of Path2Models BMID000000142755, a genome-scale metabolic model of Mannheimia haemolytica USDA-ARS-USMARC-183: 17 reactions and 15 genes.
The model assigns no subsystems; reactions are grouped by the KEGG pathway of their KEGG reaction, so a group may be only a fragment of its pathway. Arrows are two-way because the pipeline did not curate directions.

1. Biotinyl-5'-AMP:apo-[carboxylase] ligase (AMP-forming), EC 6.3.4.10, 6.3.4.11, 6.3.4.15, 6.3.4.9
   H(+) + AMP + Holo-[carboxylase] ⇌ biotinyl-5'-AMP + Apo-[carboxylase]  (intracellular)
   Genes: D650_24940

2. biotin:CoA ligase (AMP-forming), EC 6.2.1.11, 6.3.4.10, 6.3.4.11, 6.3.4.15, 6.3.4.9
   H(+) + ATP + biotin ⇌ diphosphate(3-) + biotinyl-5'-AMP  (intracellular)
   Genes: D650_24940

3. 7,8-Diaminononanoate:carbon-dioxide cyclo-ligase, EC 6.3.3.3
   3 H(+) + dethiobiotin(1-) + ADP + phosphate ⇌ 7,8-diaminononanoate cation + CO(2) + ATP  (intracellular)
   Genes: D650_10880 or D650_18490

4. 6-Carboxyhexanoyl-CoA:L-alanine C-carboxyhexanoyltransferase (decarboxylating), EC 2.3.1.47
   H(+) + L-alanine zwitterion + pimeloyl-CoA(5-) ⇌ 8-amino-7-oxononanoic acid zwitterion + CoA + CO(2)  (intracellular)
   Genes: D650_18460

5. S-Adenosyl-L-methionine:8-amino-7-oxononanoate aminotransferase, EC 2.6.1.62
   8-amino-7-oxononanoic acid zwitterion + S-adenosyl-L-methionine ⇌ 7,8-diaminononanoate cation + S-adenosyl-4-methylthio-2-oxobutanoate  (intracellular)
   Genes: D650_18450

6. RXN-11484.c, EC 2.3.1.47
   8-amino-7-oxononanoic acid zwitterion + CO(2) + holo-[acyl-carrier protein] ⇌ Pimelyl-[acyl-carrier protein] + L-alanine zwitterion  (intracellular)
   Genes: D650_18460

7. pimelyl-[acyl-carrier protein] methyl ester hydrolase, EC 3.1.1.85
   Pimelyl-[acyl-carrier protein] + methanol ⇌ Pimelyl-[acyl-carrier protein] methyl ester + H2O  (intracellular)
   Genes: D650_18470

8. pimelyl-[acyl-carrier protein]-methyl-ester:NADP+ oxidoreductase, EC 1.3.1.10
   H(+) + NADPH + Enoylpimeloyl-[acp] methyl ester ⇌ Pimelyl-[acyl-carrier protein] methyl ester + NADP(+)  (intracellular)
   Genes: D650_12560

9. 3-hydroxyglutaryl-[acp]-methyl-ester:NADP+ oxidoreductase, EC 1.1.1.100
   H(+) + NADPH + 3-Ketoglutaryl-[acp] methyl ester ⇌ NADP(+) + 3-Hydroxyglutaryl-[acp] methyl ester  (intracellular)
   Genes: D650_2180 or D650_3580

10. 3-hydroxyglutaryl-[acp]-methyl-ester hydro-lyase, EC 4.2.1.59
   H2O + Enoylglutaryl-[acp] methyl ester ⇌ 3-Hydroxyglutaryl-[acp] methyl ester  (intracellular)
   Genes: D650_17540

11. glutaryl-[acp]-methyl-ester:NADP+ oxidoreductase, EC 1.3.1.10
   H(+) + NADPH + Enoylglutaryl-[acp] methyl ester ⇌ NADP(+) + Glutaryl-[acp] methyl ester  (intracellular)
   Genes: D650_12560

12. glutaryl-[acp]-methyl-ester:malonyl-[acyl-carrier protein] C-acyltransferase (decarboxylating), EC 2.3.1.179, 2.3.1.41
   CO(2) + holo-[acyl-carrier protein] + 3-Ketopimeloyl-[acp] methyl ester ⇌ carboxyacetyl-[acyl-carrier protein] + Glutaryl-[acp] methyl ester  (intracellular)
   Genes: D650_2150 or D650_6880 or D650_2190

13. S-adenosyl-L-methionine:malonyl-CoA O-methyltransferase, EC 2.1.1.197
   H(+) + S-adenosyl-L-homocysteine + Malonyl-[acp] methyl ester ⇌ S-adenosyl-L-methionine + carboxyacetyl-[acyl-carrier protein]  (intracellular)
   Genes: D650_18480

14. dethiobiotin:sulfur sulfurtransferase, EC 2.8.1.6
   2 H(+) + dethiobiotin(1-) + 2 S-adenosyl-L-methionine + 2 e(-) + a sulfur acceptor ⇌ biotin + 2 5'-deoxyadenosine + 2 L-methionine zwitterion  (intracellular)
   Genes: D650_17460

15. malonyl-[acyl-carrier protein]-methyl-ester:malonyl-[acyl-carrier protein] C-acyltransferase, EC 2.3.1.179, 2.3.1.41
   CO(2) + holo-[acyl-carrier protein] + 3-Ketoglutaryl-[acp] methyl ester ⇌ carboxyacetyl-[acyl-carrier protein] + Malonyl-[acp] methyl ester  (intracellular)
   Genes: D650_2150 or D650_6880 or D650_2190

16. 3-hydroxypimeloyl-[acp]-methyl-ester:NADP+ oxidoreductase, EC 1.1.1.100
   H(+) + NADPH + 3-Ketopimeloyl-[acp] methyl ester ⇌ NADP(+) + 3-Hydroxypimeloyl-[acp] methyl ester  (intracellular)
   Genes: D650_2180 or D650_3580

17. 3-hydroxypimeloyl-[acp]-methyl-ester hydro-lyase, EC 4.2.1.59
   H2O + Enoylpimeloyl-[acp] methyl ester ⇌ 3-Hydroxypimeloyl-[acp] methyl ester  (intracellular)
   Genes: D650_17540

Subsystem: Biotin metabolism